Fatty Acid Biosynthesis FASII in Streptococcus pneumoniae R6
Subsystem of Streptococcus pneumoniae R6 SEED model (ModelSEED/ProjectNotebooks), a genome-scale metabolic model of Streptococcus pneumoniae R6. It holds 26 reactions and 11 genes.

- NADP + (R)-3-Hydroxydecanoyl-[acyl-carrier protein] <-> NADPH + H+ + 3-oxodecanoyl-acp in the cytosol. (3R)-3-Hydroxydecanoyl-[acyl-carrier-protein]:NADP+ oxidoreductase (EC 1.1.1.100), encoded by peg.381.
- (R)-3-Hydroxydecanoyl-[acyl-carrier protein] <-> H2O + (2E)-Decenoyl-[acp] in the cytosol. (3R)-3-Hydroxybutanoyl-[acyl-carrier-protein] hydro-lyase (EC 2.3.1.85), encoded by peg.384.
- D-3-Hydroxyhexanoyl-[acp] <-> H2O + (2E)-Hexenoyl-[acp] in the cytosol. (3R)-3-Hydroxybutanoyl-[acyl-carrier-protein] hydro-lyase (EC 2.3.1.85), encoded by peg.384.
- R-3-hydroxypalmitoyl-acyl-carrierprotein- <-> H2O + (2E)-Hexadecenoyl-[acp] in the cytosol. (3R)-3-Hydroxypalmitoyl-[acyl-carrier-protein] hydro-lyase (EC 2.3.1.85), encoded by peg.384.
- (R)-3-Hydroxybutanoyl-[acyl-carrier protein] <-> H2O + But-2-enoyl-[acyl-carrier protein] in the cytosol. (3R)-3-Hydroxybutanoyl-[acyl-carrier-protein] hydro-lyase (EC 4.2.1.58), encoded by peg.384.
- NADP + (R)-3-Hydroxyoctanoyl-[acyl-carrier protein] <-> NADPH + H+ + 3-oxooctanoyl-acp in the cytosol. (3R)-3-Hydroxyoctanoyl-[acyl-carrier-protein]:NADP+ oxidoreductase (EC 1.1.1.100), encoded by peg.381.
- NADP + D-3-Hydroxydodecanoyl-[acp] <-> NADPH + H+ + 3-oxododecanoyl-acp in the cytosol. (3R)-3-Hydroxydodecanoyl-[acyl-carrier-protein]:NADP+ oxidoreductase (EC 1.1.1.100), encoded by peg.381.
- HMA <-> H2O + (2E)-Tetradecenoyl-[acp] in the cytosol. (3R)-3-Hydroxypalmitoyl-[acyl-carrier-protein] hydro-lyase (EC 2.3.1.85), encoded by peg.384.
- (R)-3-Hydroxyoctanoyl-[acyl-carrier protein] <-> H2O + (2E)-Octenoyl-[acp] in the cytosol. (3R)-3-Hydroxybutanoyl-[acyl-carrier-protein] hydro-lyase (EC 2.3.1.85), encoded by peg.384.
- CoA + apo-ACP <-> Adenosine 3-5-bisphosphate + ACP in the cytosol. CoA:apo-[acyl-carrier-protein] pantetheinephosphotransferase (EC 2.7.8.7), encoded by peg.1540.
- Acetyl-CoA + ACP <-> CoA + Acetyl-ACP in the cytosol. acetyl-CoA:[acyl-carrier-protein] S-acetyltransferase (EC 2.3.1.38), encoded by peg.2118 and peg.377.
- H+ + Malonyl-acyl-carrierprotein- + Acetyl-ACP -> CO2 + Acetoacetyl-ACP + ACP in the cytosol. Acyl-[acyl-carrier-protein]:malonyl-[acyl-carrier-protein] (EC 2.3.1.41), encoded by peg.2118 and peg.377.
- NADP + (R)-3-Hydroxybutanoyl-[acyl-carrier protein] <-> NADPH + H+ + Acetoacetyl-ACP in the cytosol. (3R)-3-Hydroxybutanoyl-[acyl-carrier protein]:NADP+ oxidoreductase (EC 1.1.1.100), encoded by peg.381.
- Malonyl-CoA + ACP <-> CoA + Malonyl-acyl-carrierprotein- in the cytosol. malonyl-ACP:[acyl-carrier-protein] transferase (EC 2.3.1.0), encoded by peg.380.
- H+ + Decanoyl-ACP + Malonyl-acyl-carrierprotein- -> CO2 + 3-oxododecanoyl-acp + ACP in the cytosol. Decanoyl-[acyl-carrier protein]:malonyl-[acyl-carrier-protein] (EC 2.3.1.41), encoded by peg.2118 and peg.377.
- H+ + Butyryl-ACP + Malonyl-acyl-carrierprotein- -> CO2 + 3-Oxohexanoyl-[acp] + ACP in the cytosol. butyryl-[acyl-carrier protein]:malonyl-[acyl-carrier-protein] (EC 2.3.1.41), encoded by peg.2118 and peg.377.
- NADP + D-3-Hydroxyhexanoyl-[acp] <-> NADPH + H+ + 3-Oxohexanoyl-[acp] in the cytosol. (3R)-3-Hydroxyhexanoyl-[acyl-carrier-protein]:NADP+ oxidoreductase (EC 1.1.1.100), encoded by peg.381.
- H+ + Myristoyl-ACP + Malonyl-acyl-carrierprotein- -> CO2 + 3-oxohexadecanoyl-acp + ACP in the cytosol. Tetradecanoyl-[acyl-carrier protein]:malonyl-[acyl-carrier-protein] (EC 2.3.1.41), encoded by peg.2118 and peg.377.
- NADP + R-3-hydroxypalmitoyl-acyl-carrierprotein- <-> NADPH + H+ + 3-oxohexadecanoyl-acp in the cytosol. (3R)-3-Hydroxypalmitoyl-[acyl-carrier-protein]:NADP+ oxidoreductase (EC 1.1.1.100), encoded by peg.381.
- H+ + Hexanoyl-ACP + Malonyl-acyl-carrierprotein- -> CO2 + 3-oxooctanoyl-acp + ACP in the cytosol. hexanoyl-[acyl-carrier protein]:malonyl-[acyl-carrier-protein] (EC 2.3.1.41), encoded by peg.2118 and peg.377.
- H+ + Dodecanoyl-ACP + Malonyl-acyl-carrierprotein- -> CO2 + 3-oxotetradecanoyl-acp + ACP in the cytosol. dodecanoyl-[acyl-carrier-protein]:malonyl-[acyl-carrier-protein] (EC 2.3.1.41), encoded by peg.2118 and peg.377.
- NADP + HMA <-> NADPH + H+ + 3-oxotetradecanoyl-acp in the cytosol. (3R)-3-Hydroxytetradecanoyl-[acyl-carrier-protein]:NADP+ (EC 1.1.1.100), encoded by peg.381.
- H+ + Octanoyl-ACP + Malonyl-acyl-carrierprotein- -> CO2 + 3-oxodecanoyl-acp + ACP in the cytosol. Octanoyl-[acyl-carrier protein]:malonyl-[acyl-carrier-protein] (EC 2.3.1.41), encoded by peg.2118 and peg.377.
- D-3-Hydroxydodecanoyl-[acp] <-> H2O + (2E)-Dodecenoyl-[acp] in the cytosol. (3R)-3-Hydroxybutanoyl-[acyl-carrier-protein] hydro-lyase (EC 2.3.1.85), encoded by peg.384.
- Acetyl-CoA + Carboxybiotin-carboxyl-carrier protein <-> Malonyl-CoA + Holo-[carboxylase] in the cytosol. Acetyl-CoA:carbon-dioxide ligase (ADP-forming) (EC 6.4.1.2), encoded by peg.386 and peg.387.
- ATP + H2CO3 + Holo-[carboxylase] <-> ADP + Phosphate + H+ + Carboxybiotin-carboxyl-carrier protein in the cytosol. biotin-carboxyl-carrier-protein:carbon-dioxide ligase (ADP-forming) (EC 6.3.4.14), encoded by peg.1713 and peg.383 and peg.385.

Genes: peg.2118, peg.377, peg.381, peg.384, peg.386, peg.387, peg.1540, peg.1713, peg.383, peg.385, peg.380